A KEGG organism pathway
Organism: Shewanella baltica OS117 (Prokaryotes > Bacteria > other Gammaproteobacteria > Shewanella)
Genes are placed on KEGG's reference pathway by orthology. The organism may not use every step.
Only part of this genome's gene assignments is listed here.

Reaction sequence 1 (genes listed for only part of it)
(1) L-Glutamate => 4-Aminobutanoate. Reaction R00261.
(2) 4-Aminobutanoate <=> Succinate semialdehyde. 4-Aminobutanoate + 2-Oxoglutarate <=> Succinate semialdehyde + L-Glutamate (R01648, EC 2.6.1.19). Catalysed by 4-aminobutyrate aminotransferase / (S)-3-amino-2-methylpropionate transaminase / 5-aminovalerate transaminase: Sbal117_1216.
(3) Succinate semialdehyde => Succinate. Succinate semialdehyde + NAD+ + H2O <=> Succinate + NADH + H+ (R00713, EC 1.2.1.16). Catalysed by succinate-semialdehyde dehydrogenase / glutarate-semialdehyde dehydrogenase: Sbal117_1215, Sbal117_3496. Alternatively: Succinate semialdehyde + NADP+ + H2O <=> Succinate + NADPH + H+ (R00714, EC 1.2.1.16, 1.2.1.79). Catalysed by succinate-semialdehyde dehydrogenase / glutarate-semialdehyde dehydrogenase: Sbal117_1215, Sbal117_3496.

Further reactions
* L-Glutamate <=> Ammonia + 2-Oxoglutarate. L-Glutamate + NAD+ + H2O <=> 2-Oxoglutarate + Ammonia + NADH + H+ (R00243, EC 1.4.1.2). Catalysed by glutamate dehydrogenase: Sbal117_2576.
* L-Glutamate <=> Ammonia + 2-Oxoglutarate. L-Glutamate + NADP+ + H2O <=> 2-Oxoglutarate + Ammonia + NADPH + H+ (R00248, EC 1.4.1.13). Catalysed by glutamate synthase (NADPH) large chain: Sbal117_1279; glutamate synthase (NADPH) small chain: Sbal117_1278.
* L-Glutamine + 2-Oxoglutarate => L-Glutamate. 2 L-Glutamate + NADP+ <=> L-Glutamine + 2-Oxoglutarate + NADPH + H+ (R00114, EC 1.4.1.13). Catalysed by glutamate synthase (NADPH) large chain: Sbal117_1279; glutamate synthase (NADPH) small chain: Sbal117_1278.
* L-Glutamate => L-Glutamine. ATP + L-Glutamate + Ammonia <=> ADP + Orthophosphate + L-Glutamine (R00253, EC 6.3.1.2). Catalysed by glutamine synthetase: Sbal117_0409, Sbal117_1209, Sbal117_2356.
* L-Glutamine => Ammonia + L-Glutamate. L-Glutamine + H2O <=> L-Glutamate + Ammonia (R00256, EC 3.5.1.2, 6.3.5.5). Catalysed by glutaminase: Sbal117_3176; carbamoyl-phosphate synthase large subunit: Sbal117_3443; carbamoyl-phosphate synthase small subunit: Sbal117_3444.
* L-Glutamine => Carbamoyl phosphate. 2 ATP + L-Glutamine + HCO3- + H2O <=> 2 ADP + Orthophosphate + L-Glutamate + Carbamoyl phosphate (R00575, EC 6.3.5.5). Catalysed by carbamoyl-phosphate synthase large subunit: Sbal117_3443; carbamoyl-phosphate synthase small subunit: Sbal117_3444.
* L-Glutamine => D-Glucosamine 6-phosphate. L-Glutamine + D-Fructose 6-phosphate <=> L-Glutamate + D-Glucosamine 6-phosphate (R00768, EC 2.6.1.16). Catalysed by glutamine---fructose-6-phosphate transaminase (isomerizing): Sbal117_1188, Sbal117_4523.
* L-Glutamine => 5-Phosphoribosylamine. 5-Phosphoribosylamine + Diphosphate + L-Glutamate <=> L-Glutamine + 5-Phospho-alpha-D-ribose 1-diphosphate + H2O (R01072, EC 2.4.2.14). Catalysed by amidophosphoribosyltransferase: Sbal117_2874.
* (S)-1-Pyrroline-5-carboxylate <=> L-Glutamate. (S)-1-Pyrroline-5-carboxylate + NAD+ + 2 H2O <=> L-Glutamate + NADH + H+ (R00707, EC 1.2.1.88). Catalysed by RHH-type transcriptional regulator, proline utilization regulon repressor / proline dehydrogenase / delta 1-pyrroline-5-carboxylate dehydrogenase: Sbal117_3600.
* (S)-1-Pyrroline-5-carboxylate <=> L-Glutamate. (S)-1-Pyrroline-5-carboxylate + NADP+ + 2 H2O <=> L-Glutamate + NADPH + H+ (R00708, EC 1.2.1.88). Catalysed by RHH-type transcriptional regulator, proline utilization regulon repressor / proline dehydrogenase / delta 1-pyrroline-5-carboxylate dehydrogenase: Sbal117_3600.
* L-Alanine <=> Pyruvate. L-Alanine + 2-Oxoglutarate <=> Pyruvate + L-Glutamate (R00258, EC 2.6.1.2). Catalysed by alanine-synthesizing transaminase: Sbal117_2358.
* Pyruvate => L-Alanine. L-Alanine + NAD+ + H2O <=> Pyruvate + Ammonia + NADH + H+ (R00396, EC 1.4.1.1). Catalysed by alanine dehydrogenase: Sbal117_2268.
* L-Alanine => Pyruvate. L-Alanine + Glyoxylate <=> Pyruvate + Glycine (R00369, EC 2.6.1.44). Catalysed by alanine-glyoxylate transaminase / serine-glyoxylate transaminase / serine-pyruvate transaminase: Sbal117_4185.
* L-Aspartate <=> Oxaloacetate. L-Aspartate + 2-Oxoglutarate <=> Oxaloacetate + L-Glutamate (R00355, EC 2.6.1.1). Catalysed by aspartate aminotransferase: Sbal117_2157.
* L-Aspartate => Oxaloacetate. L-Aspartate + H2O + Oxygen <=> Oxaloacetate + Ammonia + Hydrogen peroxide (R00357, EC 1.4.3.16). Catalysed by L-aspartate oxidase: Sbal117_1295.
* L-Asparagine => L-Aspartate. L-Asparagine + H2O <=> L-Aspartate + Ammonia (R00485, EC 3.5.1.1). Catalysed by L-asparaginase: Sbal117_2144, Sbal117_3899; L-asparaginase / beta-aspartyl-peptidase: Sbal117_2023.
* L-Aspartate => Fumarate. L-Aspartate <=> Fumarate + Ammonia (R00490, EC 4.3.1.1). Catalysed by aspartate ammonia-lyase: Sbal117_3901.
* L-Aspartate <=> L-Asparagine. ATP + L-Aspartate + L-Glutamine + H2O <=> AMP + Diphosphate + L-Asparagine + L-Glutamate (R00578, EC 6.3.5.4). Catalysed by asparagine synthase (glutamine-hydrolysing): Sbal117_1845.
* L-Aspartate => N6-(1,2-Dicarboxyethyl)-AMP. GTP + IMP + L-Aspartate <=> GDP + Orthophosphate + N6-(1,2-Dicarboxyethyl)-AMP (R01135, EC 6.3.4.4). Catalysed by adenylosuccinate synthase: Sbal117_3329, Sbal117_3799.
* N6-(1,2-Dicarboxyethyl)-AMP => Fumarate. N6-(1,2-Dicarboxyethyl)-AMP <=> Fumarate + AMP (R01083, EC 4.3.2.2). Catalysed by adenylosuccinate lyase: Sbal117_2616.
* L-Aspartate => N-Carbamoyl-L-aspartate. Carbamoyl phosphate + L-Aspartate <=> Orthophosphate + N-Carbamoyl-L-aspartate (R01397, EC 2.1.3.2). Catalysed by aspartate carbamoyltransferase catalytic subunit: Sbal117_1261.
* L-Aspartate => N-(L-Arginino)succinate. ATP + L-Citrulline + L-Aspartate <=> AMP + Diphosphate + N-(L-Arginino)succinate (R01954, EC 6.3.4.5). Catalysed by argininosuccinate synthase: Sbal117_4277.
* N-(L-Arginino)succinate => Fumarate. N-(L-Arginino)succinate <=> Fumarate + L-Arginine (R01086, EC 4.3.2.1). Catalysed by argininosuccinate lyase: Sbal117_4276.

Compounds on the reference map, across all species
Ammonia; Pyruvate; L-Glutamate; 2-Oxoglutarate; Oxaloacetate; L-Alanine; Succinate; L-Aspartate; L-Glutamine; Fumarate; L-Asparagine; Citrate; Carbamoyl phosphate; Succinate semialdehyde; 4-Aminobutanoate; D-Glucosamine 6-phosphate; D-Aspartate; N-Carbamoyl-L-aspartate; 2-Oxoglutaramate; N-Acetyl-L-aspartate; 2-Oxosuccinamate; 5-Phosphoribosylamine; N-(L-Arginino)succinate; N6-(1,2-Dicarboxyethyl)-AMP; (S)-1-Pyrroline-5-carboxylate; N-Acetylaspartylglutamate; beta-Citryl-L-glutamate; N-Acetylaspartylglutamylglutamate

This pathway is Alanine, aspartate and glutamate metabolism - Shewanella baltica OS117.
KEGG pathway sbs00250
Class: Metabolism > Amino acid metabolism
